EMBL GEMs Facklamia hominis CCUG 36813: Purine and Pyrimidine Biosynthesis
Organism: Facklamia hominis CCUG 36813
16 reactions and 16 genes.
The model file names no subsystems; reactions are grouped by the subsystem or pathway that their identifiers have in BiGG, VMH, KEGG or MetaCyc, so a group may be only a fragment of its pathway.

1. Phosphoribosylaminoimidazole carboxylase (mutase rxn), EC 5.4.99.18
   5-amino-1-(5-phospho-D-ribosyl)imidazole-4-carboxylate ⇌ 5-phosphoribosyl-5-carboxyaminoimidazole  (cytosol)
   Genes: purE

2. Orotidine-5'-phosphate decarboxylase, EC 4.1.1.23
   H+ + Orotidine 5'-phosphate → CO2 + UMP  (cytosol)
   Genes: pyrF

3. Orotate phosphoribosyltransferase, EC 2.4.2.10
   Orotidine 5'-phosphate + Diphosphate ⇌ Orotate + 5-Phospho-alpha-D-ribose 1-diphosphate  (cytosol)
   Genes: pyrE

4. Glutamine phosphoribosyldiphosphate amidotransferase, EC 2.4.2.14
   L-Glutamine + H2O + 5-Phospho-alpha-D-ribose 1-diphosphate → L-Glutamate + Diphosphate + 5-Phospho-beta-D-ribosylamine  (cytosol)
   Genes: purF

5. Phosphoribosylglycinamide synthase, EC 6.3.4.13
   ATP + Glycine + 5-Phospho-beta-D-ribosylamine ⇌ ADP + N1-(5-Phospho-D-ribosyl)glycinamide + H+ + Phosphate  (cytosol)
   Genes: purD

6. Phosphoribosylglycinamide formyltransferase, EC 2.1.2.2
   10-Formyltetrahydrofolate + N1-(5-Phospho-D-ribosyl)glycinamide ⇌ N2-Formyl-N1-(5-phospho-D-ribosyl)glycinamide + H+ + 5,6,7,8-Tetrahydrofolate  (cytosol)
   Genes: purN

7. Phosphoribosylformylglycinamidine synthase, EC 6.3.5.3
   ATP + N2-Formyl-N1-(5-phospho-D-ribosyl)glycinamide + L-Glutamine + H2O → ADP + 2-(Formamido)-N1-(5-phospho-D-ribosyl)acetamidine + L-Glutamate + H+ + Phosphate  (cytosol)
   Genes: HMPREF9706_RS08115

8. Phosphoribosylaminoimidazole synthase, EC 6.3.3.1
   ATP + 2-(Formamido)-N1-(5-phospho-D-ribosyl)acetamidine → ADP + 5-amino-1-(5-phospho-D-ribosyl)imidazole + 2 H+ + Phosphate  (cytosol)
   Genes: purM

9. Phosphoribosylaminoimidazole carboxylase, EC 6.3.4.18
   5-amino-1-(5-phospho-D-ribosyl)imidazole + ATP + Bicarbonate → 5-phosphoribosyl-5-carboxyaminoimidazole + ADP + H+ + Phosphate  (cytosol)
   Genes: WP_006908888.1

10. Phosphoribosylaminoimidazolecarboxamide formyltransferase, EC 2.1.2.3
   10-Formyltetrahydrofolate + 5-Amino-1-(5-Phospho-D-ribosyl)imidazole-4-carboxamide ⇌ 5-Formamido-1-(5-phospho-D-ribosyl)imidazole-4-carboxamide + 5,6,7,8-Tetrahydrofolate  (cytosol)
   Genes: purH

11. Phosphoribosylaminoimidazolesuccinocarboxamide synthase, EC 6.3.2.6
   5-amino-1-(5-phospho-D-ribosyl)imidazole-4-carboxylate + L-Aspartate + ATP → (S)-2-[5-Amino-1-(5-phospho-D-ribosyl)imidazole-4-carboxamido]succinate + ADP + H+ + Phosphate  (cytosol)
   Genes: HMPREF9706_RS08110

12. Adenylosuccinate lyase, EC 4.3.2.2
   (S)-2-[5-Amino-1-(5-phospho-D-ribosyl)imidazole-4-carboxamido]succinate ⇌ 5-Amino-1-(5-Phospho-D-ribosyl)imidazole-4-carboxamide + Fumarate  (cytosol)

13. Guanylate kinase  GMPdATP, EC 2.7.4.8
   DATP + GMP ⇌ DADP + GDP  (cytosol)
   Genes: gmk

14. GMP reductase, EC 1.7.1.7
   GMP + 2 H+ + NADPH → IMP + NADP+ + Ammonium  (cytosol)
   Genes: HMPREF9706_RS01470

15. IMP dehydrogenase, EC 1.1.1.205
   H2O + IMP + NAD+ → H+ + NADH + Xanthosine 5'-phosphate  (cytosol)
   Genes: HMPREF9706_RS06115 or guaB

16. GMP synthase, EC 6.3.5.2
   ATP + L-Glutamine + H2O + Xanthosine 5'-phosphate → AMP + L-Glutamate + GMP + 2 H+ + Diphosphate  (cytosol)
   Genes: guaA